# Sulfur relay system - Chlamydia trachomatis G/11222
KEGG pathway ctq04122
Organism: Chlamydia trachomatis G/11222 (Prokaryotes > Bacteria > Chlamydiota > Chlamydia)
Projected from a reference pathway through KEGG orthologs, so not all of it need apply to this organism.
Class: Genetic Information Processing > Folding, sorting and degradation

Ubiquitin and ubiquitin-like proteins (Ubls) are signalling messengers that control many cellular functions, such as cell proliferation, apoptosis, and DNA repair. It is suggested that Ub-protein modification evolved from prokaryotic sulfurtransfer systems. Molybdenum cofactor (Moco) and thiamin are sulfur-containing cofactors whose biosynthesis includes a key sulfur transfer step that uses unique sulfur carrier proteins, MoaD and ThiS. Ubiquitin, MoaD, and ThiS are all structurally related proteins whose C-termini are activated through adenylation by homologous E1-like enzymes. s2T biosynthesis may share similar chemistry with Moco and thiamin synthesis. In Saccharomyces cerevisiae, Urm1 and Uba4 function as part of a ubl protein conjugation system, though they have sequence homology to bacterial sulfur-transfer enzymes and the ability to function in sulfur transfer.

Genes
* G11222_01320: putative cysteine desulfurase [K04487; EC 2.8.1.7]
* G11222_03835: cysteine desulfurase [K04487; EC 2.8.1.7]
* mnmA (G11222_01470): tRNA-specific 2-thiouridylase MnmA [K00566; EC 2.8.1.13]
